Purine metabolism - Rhizobium sp. Y9
KEGG pathway rhiy00230
Organism: Rhizobium sp. Y9 (Prokaryotes > Bacteria > Alphaproteobacteria > Rhizobium)
Genes are placed on KEGG's reference pathway by orthology. The organism may not use every step.
Only part of this genome's gene assignments is listed here.
Class: Metabolism > Nucleotide metabolism

De novo purine biosynthesis, PRPP + glutamine => IMP (module M00048, complete in this genome)
Step 1: 5-Phospho-alpha-D-ribose 1-diphosphate + L-Glutamine => 5-Phosphoribosylamine. 5-Phosphoribosylamine + Diphosphate + L-Glutamate <=> L-Glutamine + 5-Phospho-alpha-D-ribose 1-diphosphate + H2O (R01072, EC 2.4.2.14). Catalysed by amidophosphoribosyltransferase: BLX90_03645.
Step 2: 5-Phosphoribosylamine => 5'-Phosphoribosylglycinamide. ATP + 5-Phosphoribosylamine + Glycine <=> ADP + Orthophosphate + 5'-Phosphoribosylglycinamide (R04144, EC 6.3.4.13). Catalysed by phosphoribosylamine---glycine ligase: BLX90_01505.
Step 3: 5'-Phosphoribosylglycinamide => 5'-Phosphoribosyl-N-formylglycinamide. 10-Formyltetrahydrofolate + 5'-Phosphoribosylglycinamide <=> Tetrahydrofolate + 5'-Phosphoribosyl-N-formylglycinamide (R04325, EC 2.1.2.2). Catalysed by phosphoribosylglycinamide formyltransferase 1: BLX90_03955.
Step 4: 5'-Phosphoribosyl-N-formylglycinamide => 2-(Formamido)-N1-(5'-phosphoribosyl)acetamidine. ATP + 5'-Phosphoribosyl-N-formylglycinamide + L-Glutamine + H2O <=> ADP + Orthophosphate + 2-(Formamido)-N1-(5'-phosphoribosyl)acetamidine + L-Glutamate (R04463, EC 6.3.5.3). Catalysed by phosphoribosylformylglycinamidine synthase subunit PurS: BLX90_07030; phosphoribosylformylglycinamidine synthase subunit PurQ / glutaminase: BLX90_07035; phosphoribosylformylglycinamidine synthase subunit PurL: BLX90_07060.
Step 5: 2-(Formamido)-N1-(5'-phosphoribosyl)acetamidine => Aminoimidazole ribotide. ATP + 2-(Formamido)-N1-(5'-phosphoribosyl)acetamidine <=> ADP + Orthophosphate + Aminoimidazole ribotide (R04208, EC 6.3.3.1). Catalysed by phosphoribosylformylglycinamidine cyclo-ligase: BLX90_03960.
Step 6: Aminoimidazole ribotide => 5-Carboxyamino-1-(5-phospho-D-ribosyl)imidazole. ATP + Aminoimidazole ribotide + HCO3- <=> ADP + Orthophosphate + 5-Carboxyamino-1-(5-phospho-D-ribosyl)imidazole (R07404, EC 6.3.4.18). Catalysed by 5-(carboxyamino)imidazole ribonucleotide synthase: BLX90_16710.
Step 7: 5-Carboxyamino-1-(5-phospho-D-ribosyl)imidazole <=> 1-(5-Phospho-D-ribosyl)-5-amino-4-imidazolecarboxylate (R07405, EC 5.4.99.18). Catalysed by 5-(carboxyamino)imidazole ribonucleotide mutase: BLX90_16705.
Step 8: 1-(5-Phospho-D-ribosyl)-5-amino-4-imidazolecarboxylate <=> 1-(5'-Phosphoribosyl)-5-amino-4-(N-succinocarboxamide)-imidazole. ATP + 1-(5-Phospho-D-ribosyl)-5-amino-4-imidazolecarboxylate + L-Aspartate <=> ADP + Orthophosphate + 1-(5'-Phosphoribosyl)-5-amino-4-(N-succinocarboxamide)-imidazole (R04591, EC 6.3.2.6). Catalysed by phosphoribosylaminoimidazole-succinocarboxamide synthase: BLX90_07025, BLX90_10240.
Step 9: 1-(5'-Phosphoribosyl)-5-amino-4-(N-succinocarboxamide)-imidazole <=> 1-(5'-Phosphoribosyl)-5-amino-4-imidazolecarboxamide. 1-(5'-Phosphoribosyl)-5-amino-4-(N-succinocarboxamide)-imidazole <=> Fumarate + 1-(5'-Phosphoribosyl)-5-amino-4-imidazolecarboxamide (R04559, EC 4.3.2.2). Catalysed by adenylosuccinate lyase: BLX90_07015.
Step 10: 1-(5'-Phosphoribosyl)-5-amino-4-imidazolecarboxamide => 1-(5'-Phosphoribosyl)-5-formamido-4-imidazolecarboxamide. 10-Formyltetrahydrofolate + 1-(5'-Phosphoribosyl)-5-amino-4-imidazolecarboxamide <=> Tetrahydrofolate + 1-(5'-Phosphoribosyl)-5-formamido-4-imidazolecarboxamide (R04560, EC 2.1.2.3). Catalysed by phosphoribosylaminoimidazolecarboxamide formyltransferase / IMP cyclohydrolase: BLX90_11575.
Step 11: 1-(5'-Phosphoribosyl)-5-formamido-4-imidazolecarboxamide <=> IMP. IMP + H2O <=> 1-(5'-Phosphoribosyl)-5-formamido-4-imidazolecarboxamide (R01127, EC 3.5.4.10). Catalysed by phosphoribosylaminoimidazolecarboxamide formyltransferase / IMP cyclohydrolase: BLX90_11575.

Adenine ribonucleotide degradation, AMP => Urate (module M00958, complete in this genome)
Step 1: AMP => IMP. Reaction R00181.
Step 2: IMP => Inosine. IMP + H2O <=> Inosine + Orthophosphate (R01126, EC 3.1.3.5). Catalysed by 5'/3'-nucleotidase: BLX90_06345; 5'-nucleotidase / UDP-sugar diphosphatase: BLX90_16785.
Step 3: From the substrate of step 1: AMP => Adenosine. AMP + H2O <=> Adenosine + Orthophosphate (R00183, EC 3.1.3.5). Catalysed by 5'/3'-nucleotidase: BLX90_06345; 5'-nucleotidase / UDP-sugar diphosphatase: BLX90_16785.
Step 4: Adenosine => Inosine. Adenosine + H2O <=> Inosine + Ammonia (R01560, EC 3.5.4.4). Catalysed by adenosine deaminase: BLX90_12280; purine-nucleoside/S-methyl-5'-thioadenosine phosphorylase / adenosine deaminase: BLX90_08605.
Step 5: Inosine <=> Hypoxanthine. Inosine + Orthophosphate <=> Hypoxanthine + alpha-D-Ribose 1-phosphate (R01863, EC 2.4.2.1). Catalysed by purine-nucleoside phosphorylase: BLX90_12255; purine-nucleoside/S-methyl-5'-thioadenosine phosphorylase / adenosine deaminase: BLX90_08605.
Step 6: Hypoxanthine => Xanthine. Hypoxanthine + NAD+ + H2O <=> Xanthine + NADH + H+ (R01768, EC 1.17.1.4). Catalysed by xanthine dehydrogenase YagR molybdenum-binding subunit: BLX90_17190, BLX90_17785; xanthine dehydrogenase YagS FAD-binding subunit: BLX90_17185, BLX90_17790; xanthine dehydrogenase small subunit: BLX90_09085; xanthine dehydrogenase large subunit: BLX90_09090.
Step 7: Xanthine => Urate. Xanthine + NAD+ + H2O <=> Urate + NADH + H+ (R02103, EC 1.17.1.4). Catalysed by xanthine dehydrogenase YagR molybdenum-binding subunit: BLX90_17190, BLX90_17785; xanthine dehydrogenase YagS FAD-binding subunit: BLX90_17185, BLX90_17790; xanthine dehydrogenase small subunit: BLX90_09085; xanthine dehydrogenase large subunit: BLX90_09090.

Guanine ribonucleotide biosynthesis, IMP => GDP,GTP (module M00050, complete in this genome)
Step 1: IMP => Xanthosine 5'-phosphate. IMP + NAD+ + H2O <=> Xanthosine 5'-phosphate + NADH + H+ (R01130, EC 1.1.1.205). Catalysed by IMP dehydrogenase: BLX90_01390.
Step 2: Xanthosine 5'-phosphate => GMP. ATP + Xanthosine 5'-phosphate + Ammonia <=> AMP + Diphosphate + GMP (R01230, EC 6.3.5.2). Catalysed by GMP synthase (glutamine-hydrolysing): BLX90_10765, BLX90_12950. Alternatively: ATP + Xanthosine 5'-phosphate + L-Glutamine + H2O <=> AMP + Diphosphate + GMP + L-Glutamate (R01231, EC 6.3.5.2). Catalysed by GMP synthase (glutamine-hydrolysing): BLX90_10765, BLX90_12950.
Step 3: GMP <=> GDP. ATP + GMP <=> ADP + GDP (R00332, EC 2.7.4.8). Catalysed by guanylate kinase: BLX90_03765.
Step 4: GDP <=> GTP. ATP + GDP <=> ADP + GTP (R00330, EC 2.7.4.6). Catalysed by nucleoside-diphosphate kinase: BLX90_03865.

Adenine ribonucleotide biosynthesis, IMP => ADP,ATP (module M00049, complete in this genome)
Step 1: IMP => N6-(1,2-Dicarboxyethyl)-AMP. GTP + IMP + L-Aspartate <=> GDP + Orthophosphate + N6-(1,2-Dicarboxyethyl)-AMP (R01135, EC 6.3.4.4). Catalysed by adenylosuccinate synthase: BLX90_09700.
Step 2: N6-(1,2-Dicarboxyethyl)-AMP => AMP. N6-(1,2-Dicarboxyethyl)-AMP <=> Fumarate + AMP (R01083, EC 4.3.2.2). Catalysed by adenylosuccinate lyase: BLX90_07015.
Step 3: AMP <=> ADP. ATP + AMP <=> 2 ADP (R00127, EC 2.7.4.3). Catalysed by adenylate kinase: BLX90_07370.
Step 4: ADP <=> ATP. ATP + NDP <=> ADP + Nucleoside triphosphate (R00331, EC 2.7.4.6). Catalysed by nucleoside-diphosphate kinase: BLX90_03865.

Deoxyribonucleotide biosynthesis, ADP/GDP/CDP/UDP => dATP/dGTP/dCTP/dUTP (module M00053, complete in this genome)
Step 1: ADP => dADP. dADP + Thioredoxin disulfide + H2O <=> Thioredoxin + ADP (R02017, EC 1.17.4.1). Catalysed by ribonucleoside-diphosphate reductase alpha chain: BLX90_06475, BLX90_11970; ribonucleoside-diphosphate reductase beta chain: BLX90_11975.
Step 2: dADP <=> dATP. ATP + dADP <=> ADP + dATP (R01137, EC 2.7.4.6). Catalysed by nucleoside-diphosphate kinase: BLX90_03865.
Step 3: New starting compound: GDP => dGDP. dGDP + Thioredoxin disulfide + H2O <=> GDP + Thioredoxin (R02019, EC 1.17.4.1). Catalysed by ribonucleoside-diphosphate reductase alpha chain: BLX90_06475, BLX90_11970; ribonucleoside-diphosphate reductase beta chain: BLX90_11975.
Step 4: dGDP <=> dGTP. ATP + dGDP <=> ADP + dGTP (R01857, EC 2.7.4.6). Catalysed by nucleoside-diphosphate kinase: BLX90_03865.
Step 5: New starting compound: CDP => dCDP. dCDP + Thioredoxin disulfide + H2O <=> Thioredoxin + CDP (R02024, EC 1.17.4.1). Catalysed by ribonucleoside-diphosphate reductase alpha chain: BLX90_06475, BLX90_11970; ribonucleoside-diphosphate reductase beta chain: BLX90_11975.
Step 6: dCDP => dCTP. ATP + dCDP <=> ADP + dCTP (R02326, EC 2.7.4.6). Catalysed by nucleoside-diphosphate kinase: BLX90_03865.
Step 7: New starting compound: UDP => dUDP. dUDP + Thioredoxin disulfide + H2O <=> Thioredoxin + UDP (R02018, EC 1.17.4.1). Catalysed by ribonucleoside-diphosphate reductase alpha chain: BLX90_06475, BLX90_11970; ribonucleoside-diphosphate reductase beta chain: BLX90_11975.
Step 8: dUDP => dUTP. ATP + dUDP <=> ADP + dUTP (R02331, EC 2.7.4.6). Catalysed by nucleoside-diphosphate kinase: BLX90_03865.

Guanine ribonucleotide degradation, GMP => Urate (module M00959, complete in this genome)
Step 1: GMP => Guanosine. GMP + H2O <=> Guanosine + Orthophosphate (R01227, EC 3.1.3.5). Catalysed by 5'/3'-nucleotidase: BLX90_06345; 5'-nucleotidase / UDP-sugar diphosphatase: BLX90_16785.
Step 2: Guanosine <=> Guanine. Guanosine + Orthophosphate <=> Guanine + alpha-D-Ribose 1-phosphate (R02147, EC 2.4.2.1). Catalysed by purine-nucleoside phosphorylase: BLX90_12255; purine-nucleoside/S-methyl-5'-thioadenosine phosphorylase / adenosine deaminase: BLX90_08605.
Step 3: Guanine => Xanthine. Guanine + H2O <=> Xanthine + Ammonia (R01676, EC 3.5.4.3). Catalysed by guanine deaminase: BLX90_09115.
Step 4: Xanthine => Urate. Reaction R02103 (BLX90_17190, BLX90_17785, BLX90_17185, BLX90_17790, BLX90_09085, BLX90_09090), as in step 7 of module M00958.

Purine degradation, xanthine => urea (module M00546, partly present)
Step 1: Xanthine => Urate. Reaction R02103 (BLX90_17190, BLX90_17785, BLX90_17185, BLX90_17790, BLX90_09085, BLX90_09090), as in step 7 of module M00958.
Step 2: Urate => 5-Hydroxyisourate. Urate + NADH + H+ + Oxygen <=> 5-Hydroxyisourate + NAD+ + H2O (R09514, EC 1.14.13.113). Catalysed by FAD-dependent urate hydroxylase: BLX90_17355.
Step 3: 5-Hydroxyisourate => 5-Hydroxy-2-oxo-4-ureido-2,5-dihydro-1H-imidazole-5-carboxylate. 5-Hydroxyisourate + H2O <=> 5-Hydroxy-2-oxo-4-ureido-2,5-dihydro-1H-imidazole-5-carboxylate (R06601, EC 3.5.2.17). Catalysed by 5-hydroxyisourate hydrolase: BLX90_09150.
Step 4: 5-Hydroxy-2-oxo-4-ureido-2,5-dihydro-1H-imidazole-5-carboxylate => (S)-Allantoin. Reaction R06604.
Step 5: (S)-Allantoin <=> Allantoate. (S)-Allantoin + H2O <=> Allantoate (R02425, EC 3.5.2.5). Catalysed by allantoinase: BLX90_09175.
Step 6: Allantoate <=> Urea. Reaction R02422.

Further reactions
D-Ribose 5-phosphate => 5-Phospho-alpha-D-ribose 1-diphosphate. ATP + D-Ribose 5-phosphate <=> AMP + 5-Phospho-alpha-D-ribose 1-diphosphate (R01049, EC 2.7.6.1). Catalysed by ribose-phosphate pyrophosphokinase: BLX90_01885, BLX90_08620.
1-(5'-Phosphoribosyl)-5-amino-4-imidazolecarboxamide <=> 5-Amino-4-imidazolecarboxyamide. 1-(5'-Phosphoribosyl)-5-amino-4-imidazolecarboxamide + Diphosphate <=> 5-Amino-4-imidazolecarboxyamide + 5-Phospho-alpha-D-ribose 1-diphosphate (R04378, EC 2.4.2.7). Catalysed by adenine phosphoribosyltransferase: BLX90_08710.
AMP => Adenine. AMP + H2O <=> Adenine + D-Ribose 5-phosphate (R00182, EC 3.2.2.4). Catalysed by AMP nucleosidase: BLX90_03315.
Adenine => Hypoxanthine. Adenine + H2O <=> Hypoxanthine + Ammonia (R01244, EC 3.5.4.2). Catalysed by adenine deaminase: BLX90_09005, BLX90_14860.
Hypoxanthine => IMP. IMP + Diphosphate <=> Hypoxanthine + 5-Phospho-alpha-D-ribose 1-diphosphate (R01132, EC 2.4.2.8). Catalysed by hypoxanthine phosphoribosyltransferase: BLX90_16225.
Adenine <=> Deoxyadenosine. Deoxyadenosine + Orthophosphate <=> Adenine + 2-Deoxy-D-ribose 1-phosphate (R02557, EC 2.4.2.1). Catalysed by purine-nucleoside phosphorylase: BLX90_12255.
dAMP <=> dADP. ATP + dAMP <=> ADP + dADP (R01547, EC 2.7.4.3). Catalysed by adenylate kinase: BLX90_07370.
dAMP <=> Deoxyadenosine. dAMP + H2O <=> Deoxyadenosine + Orthophosphate (R02088, EC 3.1.3.5, 3.1.3.89). Catalysed by 5'/3'-nucleotidase: BLX90_06345; 5'-nucleotidase: BLX90_03535; 5'-nucleotidase / UDP-sugar diphosphatase: BLX90_16785.
Deoxyadenosine => Deoxyinosine. Deoxyadenosine + H2O <=> Deoxyinosine + Ammonia (R02556, EC 3.5.4.4). Catalysed by adenosine deaminase: BLX90_12280.
Deoxyinosine <=> Hypoxanthine. Deoxyinosine + Orthophosphate <=> Hypoxanthine + 2-Deoxy-D-ribose 1-phosphate (R02748, EC 2.4.2.1). Catalysed by purine-nucleoside phosphorylase: BLX90_12255.
AMP <=> Adenine. AMP + Diphosphate <=> Adenine + 5-Phospho-alpha-D-ribose 1-diphosphate (R00190, EC 2.4.2.7). Catalysed by adenine phosphoribosyltransferase: BLX90_08710.
Adenosine <=> Adenine. Adenosine + Orthophosphate <=> Adenine + alpha-D-Ribose 1-phosphate (R01561, EC 2.4.2.1). Catalysed by purine-nucleoside phosphorylase: BLX90_12255; purine-nucleoside/S-methyl-5'-thioadenosine phosphorylase / adenosine deaminase: BLX90_08605.
Xanthine => Xanthosine 5'-phosphate. Xanthosine 5'-phosphate + Diphosphate <=> Xanthine + 5-Phospho-alpha-D-ribose 1-diphosphate (R02142, EC 2.4.2.22, 2.4.2.8). Catalysed by hypoxanthine phosphoribosyltransferase: BLX90_16225; xanthine phosphoribosyltransferase: BLX90_06470.
Xanthosine 5'-phosphate => Xanthosine. Xanthosine 5'-phosphate + H2O <=> Xanthosine + Orthophosphate (R02719, EC 3.1.3.5). Catalysed by 5'/3'-nucleotidase: BLX90_06345; 5'-nucleotidase / UDP-sugar diphosphatase: BLX90_16785.
Xanthosine <=> Xanthine. Xanthosine + Orthophosphate <=> Xanthine + alpha-D-Ribose 1-phosphate (R02297, EC 2.4.2.1). Catalysed by purine-nucleoside phosphorylase: BLX90_12255.
(S)-Allantoin <=> (R)(-)-Allantoin (R03925, EC 5.1.99.3). Catalysed by allantoin racemase: BLX90_13635, BLX90_21915.
(S)-Ureidoglycine => (S)-Ureidoglycolate. (S)-Ureidoglycine + H2O <=> (S)-Ureidoglycolate + Ammonia (R05554, EC 3.5.3.26). Catalysed by (S)-ureidoglycine aminohydrolase: BLX90_14215.
(S)-Ureidoglycolate <=> Urea + Glyoxylate. (S)-Ureidoglycolate <=> Glyoxylate + Urea (R00776, EC 4.3.2.3). Catalysed by ureidoglycolate lyase: BLX90_09155.
Urea => HCO3- + Ammonia. Urea + 2 H2O <=> HCO3- + 2 Ammonia (R13420, EC 3.5.1.5). Catalysed by urease subunit alpha: BLX90_09470; urease subunit beta: BLX90_09490; urease subunit gamma: BLX90_09500.
Oxamate => Oxalate + Ammonia. Oxamate + H2O <=> Oxalate + Ammonia (R11617, EC 3.5.1.126). Catalysed by oxamate amidohydrolase: BLX90_19750.
ATP => AMP. ATP + H2O <=> AMP + Diphosphate (R00087, EC 3.6.1.9). Catalysed by nucleoside triphosphate diphosphatase: BLX90_05620.
ATP => 3',5'-Cyclic AMP. ATP <=> 3',5'-Cyclic AMP + Diphosphate (R00089, EC 4.6.1.1). Catalysed by adenylate cyclase: BLX90_04005, BLX90_10390, BLX90_18775.
3',5'-Cyclic AMP => AMP. 3',5'-Cyclic AMP + H2O <=> AMP (R00191, EC 3.1.4.53). Catalysed by 3',5'-cyclic-AMP phosphodiesterase: BLX90_00350, BLX90_08745.
Guanine => GMP. GMP + Diphosphate <=> Guanine + 5-Phospho-alpha-D-ribose 1-diphosphate (R01229, EC 2.4.2.22, 2.4.2.8). Catalysed by hypoxanthine phosphoribosyltransferase: BLX90_16225; xanthine phosphoribosyltransferase: BLX90_06470.
dGTP => dGMP. dGTP + H2O <=> dGMP + Diphosphate (R01855, EC 3.6.1.-). Catalysed by XTP/dITP diphosphohydrolase: BLX90_00015.
dGMP <=> Deoxyguanosine. dGMP + H2O <=> Deoxyguanosine + Orthophosphate (R01968, EC 3.1.3.5, 3.1.3.89). Catalysed by 5'/3'-nucleotidase: BLX90_06345; 5'-nucleotidase: BLX90_03535; 5'-nucleotidase / UDP-sugar diphosphatase: BLX90_16785.
dGMP <=> dGDP. ATP + dGMP <=> ADP + dGDP (R02090, EC 2.7.4.8). Catalysed by guanylate kinase: BLX90_03765.
N6-Succino-2-amino-2'-deoxyadenylate => dZMP. N6-Succino-2-amino-2'-deoxyadenylate <=> dZMP + Fumarate (R12851, EC 4.3.2.2). Catalysed by adenylosuccinate lyase: BLX90_07015.
dZMP => dZDP. dZMP + ATP <=> dZDP + ADP (R12852, EC 2.7.4.8). Catalysed by guanylate kinase: BLX90_03765.
dZDP => dZTP. dZDP + ATP <=> dZTP + ADP (R12853, EC 2.7.4.6). Catalysed by nucleoside-diphosphate kinase: BLX90_03865.
Deoxyguanosine <=> Guanine. Deoxyguanosine + Orthophosphate <=> Guanine + 2-Deoxy-D-ribose 1-phosphate (R01969, EC 2.4.2.1). Catalysed by purine-nucleoside phosphorylase: BLX90_12255.
dGTP => Deoxyguanosine. dGTP + H2O <=> Deoxyguanosine + Triphosphate (R01856, EC 3.1.5.1). Catalysed by dGTPase: BLX90_06395.
GTP => GMP. GTP + H2O <=> GMP + Diphosphate (R00426, EC 3.6.1.9). Catalysed by nucleoside triphosphate diphosphatase: BLX90_05620.
GTP => Guanosine 3'-diphosphate 5'-triphosphate. ATP + GTP <=> AMP + Guanosine 3'-diphosphate 5'-triphosphate (R00429, EC 2.7.6.5). Catalysed by GTP diphosphokinase / guanosine-3',5'-bis(diphosphate) 3'-diphosphatase: BLX90_03425.
Guanosine 3'-diphosphate 5'-triphosphate <=> Guanosine 3',5'-bis(diphosphate). Guanosine 3'-diphosphate 5'-triphosphate + H2O <=> Guanosine 3',5'-bis(diphosphate) + Orthophosphate (R03409, EC 3.6.1.11, 3.6.1.40). Catalysed by exopolyphosphatase / guanosine-5'-triphosphate,3'-diphosphate pyrophosphatase: BLX90_01370, BLX90_03980.
Guanosine 3',5'-bis(diphosphate) <=> GDP. Guanosine 3',5'-bis(diphosphate) + H2O <=> GDP + Diphosphate (R00336, EC 3.1.7.2). Catalysed by GTP diphosphokinase / guanosine-3',5'-bis(diphosphate) 3'-diphosphatase: BLX90_03425.
GTP => 3',5'-Cyclic GMP. GTP <=> 3',5'-Cyclic GMP + Diphosphate (R00434, EC 4.6.1.1). Catalysed by adenylate cyclase: BLX90_04005, BLX90_10390, BLX90_18775.
IDP <=> ITP. ATP + IDP <=> ADP + ITP (R00722, EC 2.7.4.6). Catalysed by nucleoside-diphosphate kinase: BLX90_03865.
ITP => IMP. ITP + H2O <=> IMP + Diphosphate (R00720, EC 3.6.1.66). Catalysed by XTP/dITP diphosphohydrolase: BLX90_00015; nucleoside triphosphate diphosphatase: BLX90_05620.
alpha-D-Ribose 1-phosphate <=> D-Ribose 5-phosphate (R01057, EC 5.4.2.2, 5.4.2.7). Catalysed by phosphoglucomutase: BLX90_19070; phosphopentomutase: BLX90_12285.
XTP => Xanthosine 5'-phosphate. XTP + H2O <=> Xanthosine 5'-phosphate + Diphosphate (R02720, EC 3.6.1.66). Catalysed by XTP/dITP diphosphohydrolase: BLX90_00015.
dIDP <=> dITP. ATP + dIDP <=> ADP + dITP (R03530, EC 2.7.4.6). Catalysed by nucleoside-diphosphate kinase: BLX90_03865.
dITP => 2'-Deoxyinosine 5'-phosphate. dITP + H2O <=> 2'-Deoxyinosine 5'-phosphate + Diphosphate (R03531, EC 3.6.1.66). Catalysed by XTP/dITP diphosphohydrolase: BLX90_00015.
2',3'-Cyclic AMP => 3'-AMP. 2',3'-Cyclic AMP + H2O <=> 3'-AMP (R03537, EC 3.1.4.16). Catalysed by 2',3'-cyclic-nucleotide 2'-phosphodiesterase / 3'-nucleotidase: cpdB (BLX90_04255); 2',3'-cyclic-nucleotide 2'-phosphodiesterase: BLX90_16580.
3'-AMP => Adenosine. 3'-AMP + H2O <=> Adenosine + Orthophosphate (R01562, EC 3.1.3.6). Catalysed by 2',3'-cyclic-nucleotide 2'-phosphodiesterase / 3'-nucleotidase: cpdB; 5'/3'-nucleotidase: BLX90_06345.
2',3'-Cyclic GMP => Guanosine 3'-phosphate. 2',3'-Cyclic GMP + H2O <=> Guanosine 3'-phosphate (R05135, EC 3.1.4.16). Catalysed by 2',3'-cyclic-nucleotide 2'-phosphodiesterase / 3'-nucleotidase: cpdB; 2',3'-cyclic-nucleotide 2'-phosphodiesterase: BLX90_16580.
Guanosine 3'-phosphate => Guanosine. Guanosine 3'-phosphate + H2O <=> Guanosine + Orthophosphate (R02148, EC 3.1.3.6). Catalysed by 2',3'-cyclic-nucleotide 2'-phosphodiesterase / 3'-nucleotidase: cpdB; 5'/3'-nucleotidase: BLX90_06345.
Sulfate => Adenylyl sulfate. ATP + Sulfate <=> Diphosphate + Adenylyl sulfate (R00529, EC 2.7.7.4). Catalysed by sulfate adenylyltransferase subunit 1: BLX90_02365; sulfate adenylyltransferase subunit 2: BLX90_02370.

Modules complete in this genome
De novo purine biosynthesis, PRPP + glutamine => IMP (M00048)
Adenine ribonucleotide biosynthesis, IMP => ADP,ATP (M00049)
Guanine ribonucleotide biosynthesis, IMP => GDP,GTP (M00050)
Deoxyribonucleotide biosynthesis, ADP/GDP/CDP/UDP => dATP/dGTP/dCTP/dUTP (M00053)
PRPP biosynthesis, ribose-5P => PRPP (M00005)
Guanine ribonucleotide degradation, GMP => Urate (M00959)
Adenine ribonucleotide degradation, AMP => Urate (M00958)
